dipicolinate biosynthesis in an organism or community that the file does not name
Subsystem of output_orthofinder_from_UTI89 (PaulineGHG/aucomana), a genome-scale metabolic model of an organism or community that the file does not name. It holds 3 reactions and 7 genes.

1. USG-1 protein
   NADP+ + L-aspartate 4-semialdehyde + phosphate ⇌ L-aspartyl-4-phosphate + NADPH + H+  (cytosol)
   Genes: (ECIAI1_2396) or (ECIAI1_3579)

2. aspartokinase I
   L-aspartate + ATP → L-aspartyl-4-phosphate + ADP  (cytosol)
   Genes: (ECIAI1_4249) or (ECIAI1_0002) or (ECIAI1_4149) or (ECIAI1_2509)

3. dihydrodipicolinate synthase
   pyruvate + L-aspartate 4-semialdehyde → (2S,4S)-4-hydroxy-2,3,4,5-tetrahydrodipicolinate + H2O + H+  (cytosol)
   Genes: ECIAI1_2529